# Metabolic pathways - Mannheimia haemolytica D171 (part 2 of 6)
KEGG pathway mham01100
Organism: Mannheimia haemolytica D171 (Prokaryotes > Bacteria > other Gammaproteobacteria > Mannheimia)
The steps and any description are KEGG's general ones. This genome's genes are matched to them by orthology.

Lysine biosynthesis, succinyl-DAP pathway, aspartate => lysine (module M00016, complete in this genome):
(6) N-Succinyl-2-L-amino-6-oxoheptanedioate <=> N-Succinyl-LL-2,6-diaminoheptanedioate. N-Succinyl-LL-2,6-diaminoheptanedioate + 2-Oxoglutarate <=> N-Succinyl-2-L-amino-6-oxoheptanedioate + L-Glutamate (R04475, EC 2.6.1.17). Catalysed by acetylornithine/N-succinyldiaminopimelate aminotransferase: J450_03025.
(7) N-Succinyl-LL-2,6-diaminoheptanedioate <=> LL-2,6-Diaminoheptanedioate. N-Succinyl-LL-2,6-diaminoheptanedioate + H2O <=> Succinate + LL-2,6-Diaminoheptanedioate (R02734, EC 3.5.1.18). Catalysed by succinyl-diaminopimelate desuccinylase: J450_05745.
(8) LL-2,6-Diaminoheptanedioate <=> meso-2,6-Diaminoheptanedioate (R02735, EC 5.1.1.7). Catalysed by diaminopimelate epimerase: dapF (J450_07580).
(9) meso-2,6-Diaminoheptanedioate <=> L-Lysine. meso-2,6-Diaminoheptanedioate <=> L-Lysine + CO2 (R00451, EC 4.1.1.20). Catalysed by diaminopimelate decarboxylase: J450_06415.

Heme biosynthesis, plants and bacteria, glutamate => heme (module M00121, complete in this genome):
(1) L-Glutamate <=> L-Glutamyl-tRNA(Glu). tRNA(Glu) + L-Glutamate + ATP <=> L-Glutamyl-tRNA(Glu) + Diphosphate + AMP (R05578, EC 6.1.1.17). Catalysed by glutamyl-tRNA synthetase: gltX (J450_04925).
(2) L-Glutamyl-tRNA(Glu) <=> (S)-4-Amino-5-oxopentanoate. L-Glutamyl-tRNA(Glu) + NADPH + H+ <=> (S)-4-Amino-5-oxopentanoate + tRNA(Glu) + NADP+ (R04109, EC 1.2.1.70). Catalysed by glutamyl-tRNA reductase: hemA (J450_11300).
(3) (S)-4-Amino-5-oxopentanoate <=> 5-Aminolevulinate. 5-Aminolevulinate <=> (S)-4-Amino-5-oxopentanoate (R02272, EC 5.4.3.8). Catalysed by glutamate-1-semialdehyde 2,1-aminomutase: J450_06010.
(4) 5-Aminolevulinate <=> Porphobilinogen. 2 5-Aminolevulinate <=> Porphobilinogen + 2 H2O (R00036, EC 4.2.1.24). Catalysed by porphobilinogen synthase: J450_05630.
(5) Porphobilinogen <=> Hydroxymethylbilane. 4 Porphobilinogen + H2O <=> Hydroxymethylbilane + 4 Ammonia (R00084, EC 2.5.1.61). Catalysed by hydroxymethylbilane synthase: J450_02875.
(6) Hydroxymethylbilane <=> Uroporphyrinogen III. Hydroxymethylbilane <=> Uroporphyrinogen III + H2O (R03165, EC 4.2.1.75). Catalysed by uroporphyrinogen-III synthase: J450_02870.
(7) Uroporphyrinogen III <=> Coproporphyrinogen III. Uroporphyrinogen III <=> Coproporphyrinogen III + 4 CO2 (R03197, EC 4.1.1.37). Catalysed by uroporphyrinogen decarboxylase: hemE (J450_04770).
(8) Coproporphyrinogen III <=> Protoporphyrinogen IX. Coproporphyrinogen III + 2 S-Adenosyl-L-methionine <=> Protoporphyrinogen IX + 2 CO2 + 2 L-Methionine + 2 5'-Deoxyadenosine (R06895, EC 1.3.98.3). Catalysed by oxygen-independent coproporphyrinogen III oxidase: J450_02350.
(9) Protoporphyrinogen IX <=> Protoporphyrin. Protoporphyrinogen IX + 3 Quinone <=> Protoporphyrin + 3 Hydroquinone (R09489, EC 1.3.5.3). Catalysed by menaquinone-dependent protoporphyrinogen oxidase: J450_06535.
(10) Protoporphyrin <=> Heme. Protoporphyrin + Fe2+ <=> Heme + 2 H+ (R00310, EC 4.98.1.1). Catalysed by protoporphyrin/coproporphyrin ferrochelatase: J450_08900.

Ubiquinone biosynthesis, prokaryotes, chorismate (+ polyprenyl-PP) => ubiquinol (module M00117, complete in this genome):
(1) Chorismate <=> 4-Hydroxybenzoate. 4-Hydroxybenzoate + Pyruvate <=> Chorismate (R01302, EC 4.1.3.40). Catalysed by chorismate lyase: J450_06910.
(2) 4-Hydroxybenzoate + all-trans-Polyprenyl diphosphate <=> 4-Hydroxy-3-polyprenylbenzoate. all-trans-Polyprenyl diphosphate + 4-Hydroxybenzoate <=> 4-Hydroxy-3-polyprenylbenzoate + Diphosphate (R05000, EC 2.5.1.39). Catalysed by 4-hydroxybenzoate polyprenyltransferase: ubiA (J450_02115).
(3) 4-Hydroxy-3-polyprenylbenzoate <=> 2-Polyprenylphenol. 2-Polyprenylphenol + CO2 <=> 4-Hydroxy-3-polyprenylbenzoate (R04985, EC 4.1.1.98). Catalysed by 4-hydroxy-3-polyprenylbenzoate decarboxylase: J450_04810; flavin prenyltransferase: J450_00370.
(4) 2-Polyprenylphenol <=> 2-Polyprenyl-6-hydroxyphenol. 2-Polyprenylphenol + NADPH + H+ + Oxygen <=> 2-Polyprenyl-6-hydroxyphenol + NADP+ + H2O (R08768, EC 1.14.13.240). Catalysed by 2-polyprenylphenol 6-hydroxylase: J450_03725.
(5) 2-Polyprenyl-6-hydroxyphenol <=> 2-Polyprenyl-6-methoxyphenol. 2-Polyprenyl-6-hydroxyphenol + S-Adenosyl-L-methionine <=> 2-Polyprenyl-6-methoxyphenol + S-Adenosyl-L-homocysteine (R08769, EC 2.1.1.222). Catalysed by 2-polyprenyl-6-hydroxyphenyl methylase / 3-demethylubiquinone-9 3-methyltransferase: J450_10230.
(6) 2-Polyprenyl-6-methoxyphenol <=> 2-Methoxy-6-all-trans-polyprenyl-1,4-benzoquinol. 2-Polyprenyl-6-methoxyphenol + Oxygen <=> 2-Methoxy-6-all-trans-polyprenyl-1,4-benzoquinol + H2O (R12658, EC 1.14.13.-). Catalysed by 2-octaprenyl-6-methoxyphenol hydroxylase: J450_10460.
(7) 2-Methoxy-6-all-trans-polyprenyl-1,4-benzoquinol <=> 5-Methoxy-2-methyl-3-(all-trans-polyprenyl)benzene-1,4-diol. S-Adenosyl-L-methionine + 2-Methoxy-6-all-trans-polyprenyl-1,4-benzoquinol <=> S-Adenosyl-L-homocysteine + 5-Methoxy-2-methyl-3-(all-trans-polyprenyl)benzene-1,4-diol (R09737, EC 2.1.1.201). Catalysed by demethylmenaquinone methyltransferase / 2-methoxy-6-polyprenyl-1,4-benzoquinol methylase: ubiE (J450_05665).
(8) 5-Methoxy-2-methyl-3-(all-trans-polyprenyl)benzene-1,4-diol <=> 3-Demethylubiquinol. 5-Methoxy-2-methyl-3-(all-trans-polyprenyl)benzene-1,4-diol + Reduced acceptor + Oxygen <=> 3-Demethylubiquinol + Acceptor + H2O (R12067, EC 1.14.99.60). Catalysed by 3-demethoxyubiquinol 3-hydroxylase: ubiF (J450_08270).
(9) 3-Demethylubiquinol <=> Ubiquinol. S-Adenosyl-L-methionine + 3-Demethylubiquinol <=> S-Adenosyl-L-homocysteine + Ubiquinol (R12657, EC 2.1.1.64). Catalysed by 2-polyprenyl-6-hydroxyphenyl methylase / 3-demethylubiquinone-9 3-methyltransferase: J450_10230.

Methionine biosynthesis, aspartate => homoserine => methionine (module M00017, complete in this genome):
(1) L-Aspartate <=> 4-Phospho-L-aspartate. Reaction R00480 (J450_01095, thrA), as in step 1 of module M00016.
(2) 4-Phospho-L-aspartate <=> L-Aspartate 4-semialdehyde. Reaction R02291 (J450_11820), as in step 2 of module M00016.
(3) L-Aspartate 4-semialdehyde <=> L-Homoserine. L-Homoserine + NAD+ <=> L-Aspartate 4-semialdehyde + NADH + H+ (R01773, EC 1.1.1.3). Catalysed by bifunctional aspartokinase / homoserine dehydrogenase 1: thrA. Alternatively: L-Homoserine + NADP+ <=> L-Aspartate 4-semialdehyde + NADPH + H+ (R01775, EC 1.1.1.3). Catalysed by bifunctional aspartokinase / homoserine dehydrogenase 1: thrA.
(4) L-Homoserine <=> O-Succinyl-L-homoserine. Succinyl-CoA + L-Homoserine <=> CoA + O-Succinyl-L-homoserine (R01777, EC 2.3.1.46). Catalysed by homoserine O-acetyltransferase/O-succinyltransferase: J450_02015.
(5) O-Succinyl-L-homoserine <=> L-Cystathionine. O-Succinyl-L-homoserine + L-Cysteine <=> L-Cystathionine + Succinate (R03260, EC 2.5.1.48). Catalysed by cystathionine gamma-synthase: J450_00805.
(6) From the product of step 3: L-Homoserine <=> O-Phospho-L-homoserine. ATP + L-Homoserine <=> ADP + O-Phospho-L-homoserine (R01771, EC 2.7.1.39). Catalysed by homoserine kinase: J450_03220.
(7) O-Phospho-L-homoserine <=> L-Cystathionine. Reaction R13363. No gene is listed for this step.
(8) L-Cystathionine <=> L-Homocysteine. L-Cystathionine + H2O <=> L-Homocysteine + Ammonia + Pyruvate (R01286, EC 4.4.1.13). Catalysed by cysteine-S-conjugate beta-lyase: J450_11035.
(9) L-Homocysteine <=> L-Methionine. 5-Methyltetrahydropteroyltri-L-glutamate + L-Homocysteine <=> Tetrahydropteroyltri-L-glutamate + L-Methionine (R04405, EC 2.1.1.14). Catalysed by 5-methyltetrahydropteroyltriglutamate--homocysteine methyltransferase: J450_04215.

Deoxyribonucleotide biosynthesis, ADP/GDP/CDP/UDP => dATP/dGTP/dCTP/dUTP (module M00053, complete in this genome):
(1) ADP <=> dADP. dADP + Thioredoxin disulfide + H2O <=> Thioredoxin + ADP (R02017, EC 1.17.4.1). Catalysed by ribonucleoside-diphosphate reductase alpha chain: J450_00990, J450_09380; ribonucleoside-diphosphate reductase beta chain: J450_00985, J450_09385.
(2) dADP <=> dATP. ATP + dADP <=> ADP + dATP (R01137, EC 2.7.4.6). Catalysed by nucleoside-diphosphate kinase: ndk (J450_10955).
(3) New starting compound: GDP <=> dGDP. dGDP + Thioredoxin disulfide + H2O <=> GDP + Thioredoxin (R02019, EC 1.17.4.1). Catalysed by ribonucleoside-diphosphate reductase alpha chain: J450_00990, J450_09380; ribonucleoside-diphosphate reductase beta chain: J450_00985, J450_09385.
(4) dGDP <=> dGTP. ATP + dGDP <=> ADP + dGTP (R01857, EC 2.7.4.6). Catalysed by nucleoside-diphosphate kinase: ndk.
(5) New starting compound: CDP <=> dCDP. dCDP + Thioredoxin disulfide + H2O <=> Thioredoxin + CDP (R02024, EC 1.17.4.1). Catalysed by ribonucleoside-diphosphate reductase alpha chain: J450_00990, J450_09380; ribonucleoside-diphosphate reductase beta chain: J450_00985, J450_09385.
(6) dCDP <=> dCTP. ATP + dCDP <=> ADP + dCTP (R02326, EC 2.7.4.6). Catalysed by nucleoside-diphosphate kinase: ndk.
(7) New starting compound: UDP <=> dUDP. dUDP + Thioredoxin disulfide + H2O <=> Thioredoxin + UDP (R02018, EC 1.17.4.1). Catalysed by ribonucleoside-diphosphate reductase alpha chain: J450_00990, J450_09380; ribonucleoside-diphosphate reductase beta chain: J450_00985, J450_09385.
(8) dUDP <=> dUTP. ATP + dUDP <=> ADP + dUTP (R02331, EC 2.7.4.6). Catalysed by nucleoside-diphosphate kinase: ndk.

Gluconeogenesis, oxaloacetate => fructose-6P (module M00003, complete in this genome):
(1) Oxaloacetate <=> Phosphoenolpyruvate. ATP + Oxaloacetate <=> ADP + Phosphoenolpyruvate + CO2 (R00341, EC 4.1.1.49). Catalysed by phosphoenolpyruvate carboxykinase (ATP): J450_11705.
(2) Phosphoenolpyruvate <=> 2-Phospho-D-glycerate. 2-Phospho-D-glycerate <=> Phosphoenolpyruvate + H2O (R00658, EC 4.2.1.11). Catalysed by enolase 1/2/3: eno (J450_10480).
(3) 2-Phospho-D-glycerate <=> 3-Phospho-D-glycerate (R01518, EC 5.4.2.11). Catalysed by 2,3-bisphosphoglycerate-dependent phosphoglycerate mutase: gpmA (J450_02145).
(4) 3-Phospho-D-glycerate <=> 3-Phospho-D-glyceroyl phosphate. ATP + 3-Phospho-D-glycerate <=> ADP + 3-Phospho-D-glyceroyl phosphate (R01512, EC 2.7.2.3). Catalysed by phosphoglycerate kinase: J450_03300.
(5) 3-Phospho-D-glyceroyl phosphate <=> D-Glyceraldehyde 3-phosphate. D-Glyceraldehyde 3-phosphate + Orthophosphate + NAD+ <=> 3-Phospho-D-glyceroyl phosphate + NADH + H+ (R01061, EC 1.2.1.12). Catalysed by glyceraldehyde 3-phosphate dehydrogenase (phosphorylating): J450_01420.
(6) D-Glyceraldehyde 3-phosphate <=> Glycerone phosphate (R01015, EC 5.3.1.1). Catalysed by triosephosphate isomerase (TIM): J450_05525.
(7) Glycerone phosphate + D-Glyceraldehyde 3-phosphate <=> D-Fructose 1,6-bisphosphate. D-Fructose 1,6-bisphosphate <=> Glycerone phosphate + D-Glyceraldehyde 3-phosphate (R01068, EC 4.1.2.13). Catalysed by fructose-bisphosphate aldolase, class II: J450_03295.
(8) D-Fructose 1,6-bisphosphate <=> D-Fructose 6-phosphate. D-Fructose 1,6-bisphosphate + H2O <=> D-Fructose 6-phosphate + Orthophosphate (R00762, EC 3.1.3.11). Catalysed by fructose-1,6-bisphosphatase II: J450_00690; fructose-1,6-bisphosphatase I: J450_08805.

Shikimate pathway, phosphoenolpyruvate + erythrose-4P => chorismate (module M00022, complete in this genome):
(1) Phosphoenolpyruvate + D-Erythrose 4-phosphate <=> 2-Dehydro-3-deoxy-D-arabino-heptonate 7-phosphate. Phosphoenolpyruvate + D-Erythrose 4-phosphate + H2O <=> 2-Dehydro-3-deoxy-D-arabino-heptonate 7-phosphate + Orthophosphate (R01826, EC 2.5.1.54). Catalysed by 3-deoxy-7-phosphoheptulonate synthase: J450_00645, J450_03460.
(2) 2-Dehydro-3-deoxy-D-arabino-heptonate 7-phosphate <=> 3-Dehydroquinate. 2-Dehydro-3-deoxy-D-arabino-heptonate 7-phosphate <=> 3-Dehydroquinate + Orthophosphate (R03083, EC 4.2.3.4). Catalysed by 3-dehydroquinate synthase: aroB (J450_03315).
(3) 3-Dehydroquinate <=> 3-Dehydroshikimate. 3-Dehydroquinate <=> 3-Dehydroshikimate + H2O (R03084, EC 4.2.1.10). Catalysed by 3-dehydroquinate dehydratase II: J450_08240.
(4) 3-Dehydroshikimate <=> Shikimate. Shikimate + NADP+ <=> 3-Dehydroshikimate + NADPH + H+ (R02413, EC 1.1.1.25). Catalysed by shikimate dehydrogenase: J450_04355.
(5) Shikimate <=> Shikimate 3-phosphate. ATP + Shikimate <=> ADP + Shikimate 3-phosphate (R02412, EC 2.7.1.71). Catalysed by shikimate kinase: aroK (J450_03320).
(6) Shikimate 3-phosphate <=> 5-O-(1-Carboxyvinyl)-3-phosphoshikimate. Phosphoenolpyruvate + Shikimate 3-phosphate <=> Orthophosphate + 5-O-(1-Carboxyvinyl)-3-phosphoshikimate (R03460, EC 2.5.1.19). Catalysed by 3-phosphoshikimate 1-carboxyvinyltransferase: J450_00180.
(7) 5-O-(1-Carboxyvinyl)-3-phosphoshikimate <=> Chorismate. 5-O-(1-Carboxyvinyl)-3-phosphoshikimate <=> Chorismate + Orthophosphate (R01714, EC 4.2.3.5). Catalysed by chorismate synthase: J450_11915.

UDP-MurNAc biosynthesis, Fru-6P => UDP-MurNAc (module M00995, complete in this genome):
(1) D-Fructose 6-phosphate <=> D-Glucosamine 6-phosphate. L-Glutamine + D-Fructose 6-phosphate <=> L-Glutamate + D-Glucosamine 6-phosphate (R00768, EC 2.6.1.16). Catalysed by glutamine---fructose-6-phosphate transaminase (isomerizing): J450_07965.
(2) D-Glucosamine 6-phosphate <=> alpha-D-Glucosamine 1-phosphate. alpha-D-Glucosamine 1-phosphate <=> D-Glucosamine 6-phosphate (R02060, EC 5.4.2.10). Catalysed by phosphoglucosamine mutase: glmM (J450_09025).
(3) alpha-D-Glucosamine 1-phosphate <=> N-Acetyl-alpha-D-glucosamine 1-phosphate. Acetyl-CoA + alpha-D-Glucosamine 1-phosphate <=> CoA + N-Acetyl-alpha-D-glucosamine 1-phosphate (R05332, EC 2.3.1.157). Catalysed by bifunctional UDP-N-acetylglucosamine pyrophosphorylase / glucosamine-1-phosphate N-acetyltransferase: glmU (J450_00150).
(4) N-Acetyl-alpha-D-glucosamine 1-phosphate <=> UDP-N-acetyl-alpha-D-glucosamine. UTP + N-Acetyl-alpha-D-glucosamine 1-phosphate <=> Diphosphate + UDP-N-acetyl-alpha-D-glucosamine (R00416, EC 2.7.7.23). Catalysed by bifunctional UDP-N-acetylglucosamine pyrophosphorylase / glucosamine-1-phosphate N-acetyltransferase: glmU.
(5) UDP-N-acetyl-alpha-D-glucosamine <=> UDP-N-acetyl-3-(1-carboxyvinyl)-D-glucosamine. Phosphoenolpyruvate + UDP-N-acetyl-alpha-D-glucosamine <=> UDP-N-acetyl-3-(1-carboxyvinyl)-D-glucosamine + Orthophosphate (R00660, EC 2.5.1.7). Catalysed by UDP-N-acetylglucosamine 1-carboxyvinyltransferase: J450_09670.
(6) UDP-N-acetyl-3-(1-carboxyvinyl)-D-glucosamine <=> UDP-N-acetylmuramate. UDP-N-acetylmuramate + NAD+ <=> UDP-N-acetyl-3-(1-carboxyvinyl)-D-glucosamine + NADH + H+ (R03191, EC 1.3.1.98). Catalysed by UDP-N-acetylmuramate dehydrogenase: murB (J450_08420). Alternatively: UDP-N-acetylmuramate + NADP+ <=> UDP-N-acetyl-3-(1-carboxyvinyl)-D-glucosamine + NADPH + H+ (R03192, EC 1.3.1.98). Catalysed by UDP-N-acetylmuramate dehydrogenase: murB.

Pyrimidine deoxyribonucleotide biosynthesis, UDP => dTTP (module M00938, complete in this genome):
(1) UDP <=> dUDP. Reaction R02018 (J450_00990, J450_09380, J450_00985, J450_09385), as in step 7 of module M00053.
(2) dUDP <=> dUTP. Reaction R02331 (ndk), as in step 8 of module M00053.
(3) dUTP <=> dUMP. dUTP + H2O <=> dUMP + Diphosphate (R02100, EC 3.6.1.23). Catalysed by dUTP diphosphatase: J450_08440.
(4) dUMP <=> dTMP. dUMP + 5,10-Methylenetetrahydrofolate <=> Dihydrofolate + dTMP (R02101, EC 2.1.1.45). Catalysed by thymidylate synthase: J450_05160.
(5) dTMP <=> dTDP. ATP + dTMP <=> ADP + dTDP (R02094, EC 2.7.4.9). Catalysed by dTMP kinase: J450_05890.
(6) dTDP <=> dTTP. ATP + dTDP <=> ADP + dTTP (R02093, EC 2.7.4.6). Catalysed by nucleoside-diphosphate kinase: ndk.

Guanine ribonucleotide biosynthesis, IMP => GDP,GTP (module M00050, complete in this genome):
(1) IMP <=> Xanthosine 5'-phosphate. IMP + NAD+ + H2O <=> Xanthosine 5'-phosphate + NADH + H+ (R01130, EC 1.1.1.205). Catalysed by IMP dehydrogenase: J450_01320.
(2) Xanthosine 5'-phosphate <=> GMP. ATP + Xanthosine 5'-phosphate + Ammonia <=> AMP + Diphosphate + GMP (R01230, EC 6.3.5.2). Catalysed by GMP synthase (glutamine-hydrolysing): guaA (J450_01305). Alternatively: ATP + Xanthosine 5'-phosphate + L-Glutamine + H2O <=> AMP + Diphosphate + GMP + L-Glutamate (R01231, EC 6.3.5.2). Catalysed by GMP synthase (glutamine-hydrolysing): guaA.
(3) GMP <=> GDP. ATP + GMP <=> ADP + GDP (R00332, EC 2.7.4.8). Catalysed by guanylate kinase: J450_10165.
(4) GDP <=> GTP. ATP + GDP <=> ADP + GTP (R00330, EC 2.7.4.6). Catalysed by nucleoside-diphosphate kinase: ndk.

Pyrimidine ribonucleotide biosynthesis, UMP => UDP/UTP,CDP/CTP (module M00052, complete in this genome):
(1) UMP <=> UDP. ATP + UMP <=> ADP + UDP (R00158, EC 2.7.4.22). Catalysed by uridylate kinase: J450_02155.
(2) UDP <=> UTP. ATP + UDP <=> ADP + UTP (R00156, EC 2.7.4.6). Catalysed by nucleoside-diphosphate kinase: ndk.
(3) UTP <=> CTP. ATP + UTP + Ammonia <=> ADP + Orthophosphate + CTP (R00571, EC 6.3.4.2). Catalysed by CTP synthase: pyrG (J450_04600). Alternatively: ATP + UTP + L-Glutamine + H2O <=> ADP + Orthophosphate + CTP + L-Glutamate (R00573, EC 6.3.4.2). Catalysed by CTP synthase: pyrG.
(4) CTP <=> CDP. ATP + CDP <=> ADP + CTP (R00570, EC 2.7.4.6). Catalysed by nucleoside-diphosphate kinase: ndk.

ADP-LDmanHep biosynthesis, sedoheptulose-7P => ADP-LDmanHep (module M00064, complete in this genome):
(1) Sedoheptulose 7-phosphate <=> D-glycero-beta-D-manno-Heptose 7-phosphate (R05645, EC 5.3.1.28). Catalysed by D-sedoheptulose 7-phosphate isomerase: gmhA (J450_01460).
(2) D-glycero-beta-D-manno-Heptose 7-phosphate <=> D-glycero-beta-D-manno-Heptose 1,7-bisphosphate. ATP + D-glycero-beta-D-manno-Heptose 7-phosphate <=> ADP + D-glycero-beta-D-manno-Heptose 1,7-bisphosphate (R05646, EC 2.7.1.167). Catalysed by D-beta-D-heptose 7-phosphate kinase / D-beta-D-heptose 1-phosphate adenosyltransferase: J450_11290.
(3) D-glycero-beta-D-manno-Heptose 1,7-bisphosphate <=> D-glycero-beta-D-manno-Heptose 1-phosphate. D-glycero-beta-D-manno-Heptose 1,7-bisphosphate + H2O <=> D-glycero-beta-D-manno-Heptose 1-phosphate + Orthophosphate (R05647, EC 3.1.3.82). Catalysed by D-glycero-D-manno-heptose 1,7-bisphosphate phosphatase: J450_11365.
(4) D-glycero-beta-D-manno-Heptose 1-phosphate <=> ADP-D-glycero-beta-D-manno-heptose. ATP + D-glycero-beta-D-manno-Heptose 1-phosphate <=> Diphosphate + ADP-D-glycero-beta-D-manno-heptose (R05644, EC 2.7.7.70). Catalysed by D-beta-D-heptose 7-phosphate kinase / D-beta-D-heptose 1-phosphate adenosyltransferase: J450_11290.
(5) ADP-D-glycero-beta-D-manno-heptose <=> ADP-L-glycero-beta-D-manno-heptose (R05176, EC 5.1.3.20). Catalysed by ADP-L-glycero-D-manno-heptose 6-epimerase: rfaD (J450_06205).

Coenzyme A biosynthesis, pantothenate => CoA (module M00120, complete in this genome):
(1) Pantothenate <=> D-4'-Phosphopantothenate. ATP + Pantothenate <=> ADP + D-4'-Phosphopantothenate (R03018, EC 2.7.1.33). Catalysed by type I pantothenate kinase: J450_07910.
(2) D-4'-Phosphopantothenate <=> (R)-4'-Phosphopantothenoyl-L-cysteine. CTP + D-4'-Phosphopantothenate + L-Cysteine <=> CMP + Diphosphate + (R)-4'-Phosphopantothenoyl-L-cysteine (R04231, EC 6.3.2.5). Catalysed by phosphopantothenoylcysteine decarboxylase / phosphopantothenate---cysteine ligase: J450_08460.
(3) (R)-4'-Phosphopantothenoyl-L-cysteine <=> Pantetheine 4'-phosphate. (R)-4'-Phosphopantothenoyl-L-cysteine <=> Pantetheine 4'-phosphate + CO2 (R03269, EC 4.1.1.36). Catalysed by phosphopantothenoylcysteine decarboxylase / phosphopantothenate---cysteine ligase: J450_08460.
(4) Pantetheine 4'-phosphate <=> Dephospho-CoA. ATP + Pantetheine 4'-phosphate <=> Diphosphate + Dephospho-CoA (R03035, EC 2.7.7.3). Catalysed by pantetheine-phosphate adenylyltransferase: coaD (J450_02920).
(5) Dephospho-CoA <=> CoA. ATP + Dephospho-CoA <=> ADP + CoA (R00130, EC 2.7.1.24). Catalysed by dephospho-CoA kinase: J450_11560.

Ascorbate degradation, ascorbate => D-xylulose-5P (module M00550, complete in this genome):
(1) Ascorbate <=> L-Ascorbate 6-phosphate. Protein N(pi)-phospho-L-histidine + Ascorbate <=> Protein histidine + L-Ascorbate 6-phosphate (R07671, EC 2.7.1.194). Catalysed by ascorbate PTS system EIIA or EIIAB component: J450_06295; ascorbate PTS system EIIB component: J450_06185; ascorbate PTS system EIIC component: ulaA (J450_06190).
(2) L-Ascorbate 6-phosphate <=> 3-Dehydro-L-gulonate 6-phosphate. L-Ascorbate 6-phosphate + H2O <=> 3-Dehydro-L-gulonate 6-phosphate (R07677, EC 3.1.1.-). Catalysed by L-ascorbate 6-phosphate lactonase: J450_06290.
(3) 3-Dehydro-L-gulonate 6-phosphate <=> L-Xylulose 5-phosphate. 3-Dehydro-L-gulonate 6-phosphate + H+ <=> L-Xylulose 5-phosphate + CO2 (R07125, EC 4.1.1.85). Catalysed by 3-dehydro-L-gulonate-6-phosphate decarboxylase: ulaD (J450_06300).
(4) L-Xylulose 5-phosphate <=> L-Ribulose 5-phosphate. L-Ribulose 5-phosphate <=> L-Xylulose 5-phosphate (R03244, EC 5.1.3.22). Catalysed by L-ribulose-5-phosphate 3-epimerase: J450_06280.
(5) L-Ribulose 5-phosphate <=> D-Xylulose 5-phosphate (R05850, EC 5.1.3.4). Catalysed by L-ribulose-5-phosphate 4-epimerase: sgbE (J450_06275).

Molybdenum cofactor biosynthesis, GTP => molybdenum cofactor (module M00880, complete in this genome):
(1) GTP <=> (8S)-3',8-Cyclo-7,8-dihydroguanosine 5'-triphosphate. GTP + S-Adenosyl-L-methionine + Reduced acceptor <=> (8S)-3',8-Cyclo-7,8-dihydroguanosine 5'-triphosphate + 5'-Deoxyadenosine + L-Methionine + Acceptor (R09394, EC 4.1.99.22). Catalysed by GTP 3',8-cyclase: J450_00910.
(2) (8S)-3',8-Cyclo-7,8-dihydroguanosine 5'-triphosphate <=> Precursor Z. (8S)-3',8-Cyclo-7,8-dihydroguanosine 5'-triphosphate + H2O <=> Precursor Z + Diphosphate (R11372, EC 4.6.1.17). Catalysed by cyclic pyranopterin monophosphate synthase: moaC (J450_00915).
(3) Precursor Z <=> Molybdopterin. Precursor Z + 2 Thiocarboxy-[sulfur-carrier protein] <=> Molybdopterin + 2 Sulfur-carrier protein (R09395, EC 2.8.1.12). Catalysed by molybdopterin synthase catalytic subunit: moaE (J450_00925).
(4) Molybdopterin <=> Adenylated molybdopterin. ATP + Molybdopterin <=> Diphosphate + Adenylated molybdopterin (R09726, EC 2.7.7.75). Catalysed by molybdopterin adenylyltransferase: mogA (J450_07885).
(5) Adenylated molybdopterin <=> Molybdoenzyme molybdenum cofactor. Adenylated molybdopterin + Molybdate <=> Molybdoenzyme molybdenum cofactor + AMP + H2O (R09735, EC 2.10.1.1). Catalysed by molybdopterin molybdotransferase: J450_02435.

Adenine ribonucleotide biosynthesis, IMP => ADP,ATP (module M00049, complete in this genome):
(1) IMP <=> N6-(1,2-Dicarboxyethyl)-AMP. GTP + IMP + L-Aspartate <=> GDP + Orthophosphate + N6-(1,2-Dicarboxyethyl)-AMP (R01135, EC 6.3.4.4). Catalysed by adenylosuccinate synthase: J450_02715.
(2) N6-(1,2-Dicarboxyethyl)-AMP <=> AMP. N6-(1,2-Dicarboxyethyl)-AMP <=> Fumarate + AMP (R01083, EC 4.3.2.2). Catalysed by adenylosuccinate lyase: J450_02120.
(3) AMP <=> ADP. ATP + AMP <=> 2 ADP (R00127, EC 2.7.4.3). Catalysed by adenylate kinase: adk (J450_09780).
(4) ADP <=> ATP. ATP + NDP <=> ADP + Nucleoside triphosphate (R00331, EC 2.7.4.6). Catalysed by nucleoside-diphosphate kinase: ndk.

CMP-KDO biosynthesis, ribulose-5P => CMP-KDO (module M00063, complete in this genome):
(1) D-Ribulose 5-phosphate <=> D-Arabinose 5-phosphate. D-Arabinose 5-phosphate <=> D-Ribulose 5-phosphate (R01530, EC 5.3.1.13). Catalysed by arabinose-5-phosphate isomerase: J450_07515.
(2) D-Arabinose 5-phosphate <=> 3-Deoxy-D-manno-octulosonate 8-phosphate. 3-Deoxy-D-manno-octulosonate 8-phosphate + Orthophosphate <=> Phosphoenolpyruvate + D-Arabinose 5-phosphate + H2O (R03254, EC 2.5.1.55). Catalysed by 2-dehydro-3-deoxyphosphooctonate aldolase (KDO 8-P synthase): J450_04290.
(3) 3-Deoxy-D-manno-octulosonate 8-phosphate <=> 3-Deoxy-D-manno-octulosonate. 3-Deoxy-D-manno-octulosonate 8-phosphate + H2O <=> 3-Deoxy-D-manno-octulosonate + Orthophosphate (R03350, EC 3.1.3.45). Catalysed by 3-deoxy-D-manno-octulosonate 8-phosphate phosphatase (KDO 8-P phosphatase): J450_05345.
(4) 3-Deoxy-D-manno-octulosonate <=> CMP-3-deoxy-D-manno-octulosonate. CTP + 3-Deoxy-D-manno-octulosonate <=> Diphosphate + CMP-3-deoxy-D-manno-octulosonate (R03351, EC 2.7.7.38). Catalysed by 3-deoxy-manno-octulosonate cytidylyltransferase (CMP-KDO synthetase): J450_03550.

Galactose degradation, Leloir pathway, galactose => alpha-D-glucose-1P (module M00632, complete in this genome):
(1) D-Galactose <=> alpha-D-Galactose (R10619, EC 5.1.3.3). Catalysed by aldose 1-epimerase: J450_10370.
(2) alpha-D-Galactose <=> alpha-D-Galactose 1-phosphate. ATP + alpha-D-Galactose <=> ADP + alpha-D-Galactose 1-phosphate (R01092, EC 2.7.1.6). Catalysed by galactokinase: J450_10375.
(3) alpha-D-Galactose 1-phosphate + UDP-glucose <=> UDP-alpha-D-galactose + D-Glucose 1-phosphate. UDP-glucose + alpha-D-Galactose 1-phosphate <=> D-Glucose 1-phosphate + UDP-alpha-D-galactose (R00955, EC 2.7.7.12). Catalysed by UDPglucose--hexose-1-phosphate uridylyltransferase: J450_00450, J450_10380.
(4) UDP-alpha-D-galactose <=> UDP-glucose. UDP-glucose <=> UDP-alpha-D-galactose (R00291, EC 5.1.3.2). Catalysed by UDP-glucose 4-epimerase: J450_09870.

Leucine biosynthesis, 2-oxoisovalerate => 2-oxoisocaproate (module M00432, complete in this genome):
(1) 3-Methyl-2-oxobutanoic acid + Acetyl-CoA <=> alpha-Isopropylmalate. alpha-Isopropylmalate + CoA <=> Acetyl-CoA + 3-Methyl-2-oxobutanoic acid + H2O (R01213, EC 2.3.3.13). Catalysed by 2-isopropylmalate synthase: J450_11240.
(2) alpha-Isopropylmalate => (2R,3S)-3-Isopropylmalate. alpha-Isopropylmalate <=> 2-Isopropylmaleate + H2O (R03968, EC 4.2.1.33). Catalysed by 3-isopropylmalate/(R)-2-methylmalate dehydratase large subunit: J450_09415; 3-isopropylmalate/(R)-2-methylmalate dehydratase small subunit: leuD (J450_09410). Then: (2R,3S)-3-Isopropylmalate <=> 2-Isopropylmaleate + H2O (R04001, EC 4.2.1.33). Catalysed by 3-isopropylmalate/(R)-2-methylmalate dehydratase large subunit: J450_09415; 3-isopropylmalate/(R)-2-methylmalate dehydratase small subunit: leuD.
(3) (2R,3S)-3-Isopropylmalate <=> 4-Methyl-2-oxopentanoate. (2R,3S)-3-Isopropylmalate + NAD+ <=> (2S)-2-Isopropyl-3-oxosuccinate + NADH + H+ (R04426, EC 1.1.1.85). Catalysed by 3-isopropylmalate dehydrogenase: J450_01430. Then: 4-Methyl-2-oxopentanoate + CO2 <=> (2S)-2-Isopropyl-3-oxosuccinate (R01652). Non-enzymatic.

Fatty acid biosynthesis, initiation (module M00082, complete in this genome):
(1) Acetyl-CoA <=> Malonyl-CoA. ATP + Acetyl-CoA + HCO3- <=> ADP + Orthophosphate + Malonyl-CoA (R00742, EC 6.4.1.2). Catalysed by acetyl-CoA carboxylase, biotin carboxylase subunit: J450_08225; acetyl-CoA carboxylase carboxyl transferase subunit alpha: J450_06260; acetyl-CoA carboxylase carboxyl transferase subunit beta: J450_00950; acetyl-CoA carboxylase biotin carboxyl carrier protein: J450_08230.
(2) Malonyl-CoA <=> Malonyl-[acyl-carrier protein]. Malonyl-CoA + Acyl-carrier protein <=> CoA + Malonyl-[acyl-carrier protein] (R01626, EC 2.3.1.39). Catalysed by [acyl-carrier-protein] S-malonyltransferase: J450_05060.
(3) From the substrate of step 1: Acetyl-CoA <=> Acetyl-[acyl-carrier protein]. Reaction R01624. No gene is listed for this step.
(4) Acetyl-[acyl-carrier protein] + Malonyl-[acyl-carrier protein] <=> Acetoacetyl-[acp]. Reaction R04355 (J450_03620, J450_06150, J450_06130), as in step 1 of module M00083.
* Alternative to steps 3-4: Acetyl-CoA + Malonyl-[acyl-carrier protein] <=> Acetoacetyl-[acp]. Acetyl-CoA + Malonyl-[acyl-carrier protein] <=> Acetoacetyl-[acp] + CoA + CO2 (R10707, EC 2.3.1.180). Catalysed by 3-oxoacyl-[acyl-carrier-protein] synthase III: J450_05625, J450_06120.

Glycogen biosynthesis, glucose-1P => glycogen/starch (module M00854, complete in this genome):
(1) D-Glucose 1-phosphate <=> UDP-glucose. UTP + D-Glucose 1-phosphate <=> Diphosphate + UDP-glucose (R00289, EC 2.7.7.9). Catalysed by UTP--glucose-1-phosphate uridylyltransferase: J450_01360.
(2) UDP-glucose <=> Amylose. Reaction R00292. No gene is listed for this step.
(3) From the substrate of step 1: D-Glucose 1-phosphate <=> ADP-glucose. ATP + D-Glucose 1-phosphate <=> Diphosphate + ADP-glucose (R00948, EC 2.7.7.27). Catalysed by glucose-1-phosphate adenylyltransferase: J450_11780.
(4) ADP-glucose <=> Amylose. ADP-glucose + Amylose <=> ADP + Amylose (R02421, EC 2.4.1.21). Catalysed by starch synthase: glgA (J450_11785).
(5) Amylose <=> Starch (R02110, EC 2.4.1.18). Catalysed by 1,4-alpha-glucan branching enzyme: J450_11770.

Lipoic acid biosynthesis, plants and bacteria, octanoyl-ACP => dihydrolipoyl-E2/H (module M00881, complete in this genome):
(1) Octanoyl-[acp] <=> [Lipoyl-carrier protein E2]-N6-octanoyl-L-lysine. Octanoyl-[acp] + Lipoyl-carrier protein E2 <=> [Lipoyl-carrier protein E2]-N6-octanoyl-L-lysine + Acyl-carrier protein (R12427, EC 2.3.1.181). Catalysed by lipoyl(octanoyl) transferase: J450_06575.
(2) [Lipoyl-carrier protein E2]-N6-octanoyl-L-lysine <=> Enzyme N6-(dihydrolipoyl)lysine. [Lipoyl-carrier protein E2]-N6-octanoyl-L-lysine + [Fe-S] cluster scaffold protein carrying a [4Fe-4S]2+ cluster + 2 S-Adenosyl-L-methionine + 2 Reduced [2Fe-2S] ferredoxin + 8 H+ <=> Enzyme N6-(dihydrolipoyl)lysine + [Fe-S] cluster scaffold protein + 2 Hydrogen sulfide + 4 Fe2+ + 2 L-Methionine + 2 5'-Deoxyadenosine + 2 Oxidized [2Fe-2S] ferredoxin (R12423, EC 2.8.1.8). Catalysed by lipoyl synthase: J450_06570.
(3) From the substrate of step 1: Octanoyl-[acp] <=> [Glycine cleavage system H]-N6-octanoyl-L-lysine. Octanoyl-[acp] + Glycine cleavage system H <=> [Glycine cleavage system H]-N6-octanoyl-L-lysine + Acyl-carrier protein (R12428, EC 2.3.1.181). Catalysed by lipoyl(octanoyl) transferase: J450_06575.
(4) [Glycine cleavage system H]-N6-octanoyl-L-lysine <=> Dihydrolipoylprotein. [Glycine cleavage system H]-N6-octanoyl-L-lysine + [Fe-S] cluster scaffold protein carrying a [4Fe-4S]2+ cluster + 2 S-Adenosyl-L-methionine + 2 Reduced [2Fe-2S] ferredoxin + 8 H+ <=> Dihydrolipoylprotein + [Fe-S] cluster scaffold protein + 2 Hydrogen sulfide + 4 Fe2+ + 2 L-Methionine + 2 5'-Deoxyadenosine + 2 Oxidized [2Fe-2S] ferredoxin (R12424, EC 2.8.1.8). Catalysed by lipoyl synthase: J450_06570.

Thiamine salvage pathway, HMP/HET => TMP (module M00899, complete in this genome):
(1) 5-(2-Hydroxyethyl)-4-methylthiazole <=> 4-Methyl-5-(2-phosphooxyethyl)thiazole. ATP + 5-(2-Hydroxyethyl)-4-methylthiazole <=> ADP + 4-Methyl-5-(2-phosphooxyethyl)thiazole (R04448, EC 2.7.1.50). Catalysed by hydroxyethylthiazole kinase: J450_09570.
(2) New starting compound: 4-Amino-5-hydroxymethyl-2-methylpyrimidine <=> 4-Amino-2-methyl-5-(phosphooxymethyl)pyrimidine. ATP + 4-Amino-5-hydroxymethyl-2-methylpyrimidine <=> ADP + 4-Amino-2-methyl-5-(phosphooxymethyl)pyrimidine (R03471, EC 2.7.1.49). Catalysed by hydroxymethylpyrimidine kinase / phosphomethylpyrimidine kinase / thiamine-phosphate diphosphorylase: J450_09560.
(3) 4-Amino-2-methyl-5-(phosphooxymethyl)pyrimidine <=> 4-Amino-5-hydroxymethyl-2-methylpyrimidine diphosphate. ATP + 4-Amino-2-methyl-5-(phosphooxymethyl)pyrimidine <=> ADP + 4-Amino-5-hydroxymethyl-2-methylpyrimidine diphosphate (R04509, EC 2.7.4.7). Catalysed by hydroxymethylpyrimidine kinase / phosphomethylpyrimidine kinase / thiamine-phosphate diphosphorylase: J450_09560.
(4) 4-Amino-5-hydroxymethyl-2-methylpyrimidine diphosphate + 4-Methyl-5-(2-phosphooxyethyl)thiazole <=> Thiamin monophosphate. 4-Amino-5-hydroxymethyl-2-methylpyrimidine diphosphate + 4-Methyl-5-(2-phosphooxyethyl)thiazole <=> Diphosphate + Thiamin monophosphate (R03223, EC 2.5.1.3). Catalysed by hydroxymethylpyrimidine kinase / phosphomethylpyrimidine kinase / thiamine-phosphate diphosphorylase: J450_09560.

Serine biosynthesis, glycerate-3P => serine (module M00020, complete in this genome):
(1) 3-Phospho-D-glycerate <=> 3-Phosphonooxypyruvate. 3-Phospho-D-glycerate + NAD+ <=> 3-Phosphonooxypyruvate + NADH + H+ (R01513, EC 1.1.1.95). Catalysed by D-3-phosphoglycerate dehydrogenase / 2-oxoglutarate reductase: J450_09035.
